Organism: Bos taurus
Category: Metabolic

Description
A triglyceride (TG, triacylglycerol, TAG, or triacylglyceride) is an ester derived from glycerol and three fatty acids. Triglycerides are the main constituents of body fat in humans and other animals, as well as vegetable fat. They are also present in the blood to enable the bidirectional transference of adipose fat and blood glucose from the liver, and are a major component of human skin oils (Wikipedia). De novo biosynthesis of triglycerides is also known as the phosphatidic acid pathway, and it is mainly associated with the liver and adipose tissue. All membrane-localized enzymes are coloured dark green in the image. First, dihydroxyacetone phosphate (or glycerone phosphate) from glycolysis is used by the cytosolic enzyme glycerol-3-phosphate dehydrogenase [NAD(+)] to synthesize sn-glycerol 3-phosphate. Second, the mitochondrial outer membrane enzyme glycerol-3-phosphate acyltransferase esterifies an acyl-group to the sn-1 position of sn-glycerol 3-phosphate to form 1-acyl-sn-glycerol 3-phosphate (lysophosphatidic acid or LPA). The next three steps are localized to the endoplasmic reticulum membrane. The enzyme 1-acyl-sn-glycerol-3-phosphate acyltransferase converts LPA into phosphatidic acid (1,2-diacyl-sn-glycerol 3-phosphate) by esterifying an acyl-group to the sn-2 position of the glycerol backbone. Next, magnesium-dependent phosphatidate phosphatase catalyzes the conversion of phosphatidic acid into diacylglycerol. Last, the enzyme diacylglycerol O-acyltransferase synthesizes triacylglycerol from diacylglycerol and a fatty acyl-CoA.

Steps
1. NADH + Dihydroxyacetone phosphate + Hydrogen Ion => NAD + Glycerol 3-phosphate; catalyst: Glycerol-3-phosphate dehydrogenase [NAD(+)], cytoplasmic (GPD1)
2. Linoleoyl-CoA + Glycerol 3-phosphate => Coenzyme A + LPA(18:2(9Z,12Z)/0:0); catalyst: Dihydroxyacetone phosphate acyltransferase (GNPAT)
3. Transport: LPA(18:2(9Z,12Z)/0:0) [Mitochondrial Outer Membrane] => LPA(18:2(9Z,12Z)/0:0) [Endoplasmic Reticulum Membrane]
4. LPA(18:2(9Z,12Z)/0:0) + Eicosadienoyl-CoA => Coenzyme A + PA(18:2(9Z,12Z)/20:2(11Z,14Z)); catalyst: 1-acyl-sn-glycerol-3-phosphate acyltransferase alpha (AGPAT1)
5. Water + PA(18:2(9Z,12Z)/20:2(11Z,14Z)) => Phosphate + DG(18:2(9Z,12Z)/20:2(11Z,14Z)/0:0); catalyst: Lipin 1 (LPIN1)
6. Clupanodonoyl-CoA + DG(18:2(9Z,12Z)/20:2(11Z,14Z)/0:0) => Coenzyme A + TG(18:2(9Z,12Z)/20:2(11Z,14Z)/22:5(7Z,10Z,13Z,16Z,19Z)); catalyst: Diacylglycerol O-acyltransferase 1 (DGAT1)

Linked pathways
Glycolysis via Dihydroxyacetone phosphate

Proteins
Glycerol-3-phosphate dehydrogenase [NAD(+)], cytoplasmic (GPD1, Q5EA88); Dihydroxyacetone phosphate acyltransferase (GNPAT, A4IF87); Lipin 1 (LPIN1, E1BPE8); Diacylglycerol O-acyltransferase 1 (DGAT1, Q8MK44); 1-acyl-sn-glycerol-3-phosphate acyltransferase alpha (AGPAT1, Q95JH2)

Metabolites
Clupanodonoyl-CoA; Coenzyme A; DG(18:2(9Z,12Z)/20:2(11Z,14Z)/0:0); Dihydroxyacetone phosphate; Eicosadienoyl-CoA; Glycerol 3-phosphate; Hydrogen Ion; LPA(18:2(9Z,12Z)/0:0); Linoleoyl-CoA; NAD; NADH; PA(18:2(9Z,12Z)/20:2(11Z,14Z)); Phosphate; TG(18:2(9Z,12Z)/20:2(11Z,14Z)/22:5(7Z,10Z,13Z,16Z,19Z)); Water

Pathway: De Novo Triacylglycerol Biosynthesis TG(18:2(9Z,12Z)/20:2(11Z,14Z)/22:5(7Z,10Z,13Z,16Z,19Z)) (SMP0075502, PW076518)